L-tryptophan biosynthesis in an organism or community that the file does not name
Subsystem of bin_007 (David-Lee86/min-com-choc), a genome-scale metabolic model of an organism or community that the file does not name. It holds 6 reactions and 9 genes.

reaction | equation | compartment | EC | gene rule | PMID
ANTHRANSYN-RXN: Chorismate pyruvate-lyase (amino-accepting) | chorismate + L-glutamine -> H+ + anthranilate + L-glutamate + pyruvate | cytosol | - | (bin_007_contig28_343767_344309_+) or (bin_007_contig11_66391_67536_-) or (bin_007_contig14_358667_359272_+) or (bin_007_contig28_344332_345594_+) or (bin_007_contig11_66054_66566_-) | -
PRTRANS-RXN: N-(5-Phospho-D-ribosyl)anthranilate:pyrophosphate | anthranilate + 5-phospho-α-D-ribose 1-diphosphate -> N-(5-phosphoribosyl)-anthranilate + diphosphate | cytosol | - | (bin_007_contig14_359697_360344_+) or (bin_007_contig14_359269_359703_+) | -
PRAISOM-RXN: N-(5-Phospho-beta-D-ribosyl)anthranilate ketol-isomerase | N-(5-phosphoribosyl)-anthranilate -> 1-(2-carboxyphenylamino)-1-deoxy-D-ribulose 5-phosphate | cytosol | - | bin_007_contig27_43448_44065_- | -
IGPSYN-RXN: 1-(2-Carboxyphenylamino)-1-deoxy-D-ribulose-5-phosphate | H+ + 1-(2-carboxyphenylamino)-1-deoxy-D-ribulose 5-phosphate -> (1S,2R)-1-C-(indol-3-yl)glycerol 3-phosphate + CO2 + H2O | cytosol | - | bin_007_contig14_360341_361135_+ | -
RXN0-2381: (1S,2R)-1-C-(indol-3-yl)glycerol 3-phosphate | (1S,2R)-1-C-(indol-3-yl)glycerol 3-phosphate -> indole + D-glyceraldehyde 3-phosphate | cytosol | - | - | -
RXN0-2382: L-Serine hydro-lyase (adding indoleglycerol-phosphate) | L-serine + indole -> L-tryptophan + H2O | cytosol | - | - | -

Genes: bin_007_contig28_343767_344309_+, bin_007_contig11_66391_67536_-, bin_007_contig14_358667_359272_+, bin_007_contig28_344332_345594_+, bin_007_contig11_66054_66566_-, bin_007_contig27_43448_44065_-, bin_007_contig14_360341_361135_+, bin_007_contig14_359697_360344_+, bin_007_contig14_359269_359703_+